One subsystem of Lactobacillus paracasei strain L9D (Tjmoutinho/Lactobacillus), a genome-scale metabolic model of Lacticaseibacillus paracasei: 15 reactions and 15 genes.
The model file names no subsystems; reactions are grouped by the subsystem or pathway that their identifiers have in BiGG, VMH, KEGG or MetaCyc, so a group may be only a fragment of its pathway.

- 2-Oxoglutarate + L-histidinol-phosphate <=> L-Glutamate + imidazole acetol-phosphate in the cytosol. 5-Amino-2-oxopentanoate:2-oxoglutarate aminotransferase (EC 2.6.1.9), encoded by 1597__SBML_DOT.SBML_DOT__peg_._3162 or 1597__SBML_DOT.SBML_DOT__peg_._3172.
- H2O + N-Formyl-L-glutamate <=> L-Glutamate + Formate in the cytosol. N-Formyl-L-glutamate amidohydrolase (EC 3.5.1.68), encoded by 1597__SBML_DOT.SBML_DOT__peg_._1591.
- L-Glutamate + Formamide => H2O + N-Formimino-L-glutamate in the cytosol. N-Formimino-L-glutamate formiminohydrolase (EC 3.5.3.8), encoded by 1597__SBML_DOT.SBML_DOT__peg_._962.
- L-Glutamate + 5-Formiminotetrahydrofolate <=> Tetrahydrofolate + N-Formimino-L-glutamate in the cytosol. 5-Formiminotetrahydrofolate:L-glutamate N-formiminotransferase (EC 2.1.2.5), encoded by 1597__SBML_DOT.SBML_DOT__peg_._1668.
- H2O + N-Formyl-L-aspartate <=> L-Aspartate + Formate in the cytosol. N-Formyl-L-aspartate amidohydrolase (EC 3.5.1.15, 3.5.1.8), encoded by 1597__SBML_DOT.SBML_DOT__peg_._1269.
- ATP + PRPP => PPi + H+ + Phosphoribosyl-ATP in the cytosol. 1-(5-phospho-D-ribosyl)-ATP:diphosphate phospho-alpha-D-ribosyl-transferase (EC 2.4.2.17), encoded by 1597__SBML_DOT.SBML_DOT__peg_._3171.
- H2O + Phosphoribosyl-ATP => PPi + 2 H+ + Phosphoribosyl-AMP in the cytosol. Phosphoribosyl-ATP pyrophosphohydrolase (EC 3.6.1.31), encoded by 1597__SBML_DOT.SBML_DOT__peg_._3163 and 1597__SBML_DOT.SBML_DOT__peg_._3164.
- H2O + Phosphoribosyl-AMP <=> phosphoribosylformiminoaicar-phosphate in the cytosol. 1-(5-phospho-D-ribosyl)-AMP 1,6-hydrolase (EC 3.5.4.19), encoded by 1597__SBML_DOT.SBML_DOT__peg_._3163 and 1597__SBML_DOT.SBML_DOT__peg_._3164.
- H+ + phosphoribosylformiminoaicar-phosphate <=> phosphoribulosylformimino-AICAR-phosphate in the cytosol. N-(5'-Phospho-D-ribosylformimino)-5-amino-1- (5''-phospho-D-ribosyl)-4-imidazolecarboxamide ketol-isomerase (EC 5.3.1.16), encoded by 1597__SBML_DOT.SBML_DOT__peg_._3166.
- L-Glutamine + phosphoribulosylformimino-AICAR-phosphate => L-Glutamate + 2 H+ + D-erythro-imidazol-glycerol-phosphate + AICAR in the cytosol. Imidazole-glycerol-3-phosphate synthase (EC 2.4.2.-, 4.1.3.-, 4.3.2.10), encoded by 1597__SBML_DOT.SBML_DOT__peg_._3165.
- D-erythro-imidazol-glycerol-phosphate => H2O + imidazole acetol-phosphate in the cytosol. D-erythro-1-(Imidazol-4-yl)glycerol 3-phosphate hydro-lyase (EC 4.2.1.19), encoded by 1597__SBML_DOT.SBML_DOT__peg_._3168.
- H2O + L-histidinol-phosphate => Phosphate + L-Histidinol in the cytosol. L-Histidinol-phosphate phosphohydrolase (EC 3.1.3.15), encoded by 1597__SBML_DOT.SBML_DOT__peg_._2902.
- NAD + L-Histidinol <=> NADH + H+ + L-Histidinal in the cytosol. L-Histidinol:NAD+ oxidoreductase (EC 1.1.1.23), encoded by 1597__SBML_DOT.SBML_DOT__peg_._3169 or 1597__SBML_DOT.SBML_DOT__peg_._3169.
- H2O + NAD + L-Histidinal => NADH + 2 H+ + L-Histidine in the cytosol. L-Histidinal:NAD+ oxidoreductase (EC 1.1.1.23), encoded by 1597__SBML_DOT.SBML_DOT__peg_._3169 or 1597__SBML_DOT.SBML_DOT__peg_._3169.
- H2O + Anserine <=> beta-Alanine + 1-Methylhistidine in the cytosol. beta-Alanyl-N(pai)-methyl-L-histidine hydrolase (EC 3.4.13.20, 3.4.13.5), encoded by 1597__SBML_DOT.SBML_DOT__peg_._2352.

Subsystem: Histidine metabolism